One subsystem of 478749.18 (emmamglass/ProbioticsAndWomensHealth), a genome-scale metabolic model of Marvinbryantia formatexigens DSM 14469: 4 reactions and 6 genes.
The model file names no subsystems; reactions are grouped by the subsystem or pathway that their identifiers have in BiGG, VMH, KEGG or MetaCyc, so a group may be only a fragment of its pathway.
The model names genes by KEGG entries, such as dhd:Dhaf_2181. These are probably homologs, not this organism's own genes.

1. D-Glucuronolactone:NAD+ oxidoreductase, EC 1.2.1.3
   Glucurone + 2 H2O + NAD ⇌ D-Glucarate + NADH + 3 H+  (cytosol)
   Genes: dhd:Dhaf_2181

2. L-Galactose:Nad+ 1-Oxidoreductase, EC 1.1.1.122, 1.1.1.316
   L-Galactose + NAD ⇌ L-Galactono-1,4-lactone + NADH + H+  (cytosol)
   Genes: abas:ACPOL_4023 or pbk:Back11_08380 or ccz:CCALI_02601

3. L-ascorbate 6-phosphate lactonase, EC 3.1.1.-
   L-Ascorbate 6-phosphate + H2O ⇌ 3-keto-L-gulonate-6-phosphate  (cytosol)
   Genes: meg:DKB62_02215

4. L-Gulono-1,4-lactone lactonohydrolase, EC 3.1.1.17, 3.1.1.25
   L-Gulonolactone + H2O ⇌ Gulonate + H+  (cytosol)
   Genes: gmr:GmarT_39380

Subsystem: Ascorbate and aldarate metabolism